bin85.mdl (vicru93/Community-scale-metabolic-modelling-in-AD): D-Glutamine and D-glutamate metabolism
Organism: an organism or community that the file does not name
3 reactions and 8 genes.
The model file names no subsystems; reactions are grouped by the subsystem or pathway that their identifiers have in BiGG, VMH, KEGG or MetaCyc, so a group may be only a fragment of its pathway.

1. UDP-N-acetylmuramate:L-alanine ligase (ADP-forming) (rxn02286_c0), EC 6.3.2.8
   ATP + L-Alanine + UDP-MurNAc -> ADP + Phosphate + H+ + UDP-N-acetylmuramoyl-L-alanine  (cytosol)
   Genes: bin85.fa_assembly.RAST.CDS.1055_mRNA and bin85.fa_assembly.RAST.CDS.1055

2. UDP-N-acetylmuramoyl-L-alanine:D-glutamate ligase(ADP-forming) (rxn02008_c0), EC 6.3.2.9
   ATP + D-Glutamate + UDP-N-acetylmuramoyl-L-alanine -> ADP + Phosphate + H+ + UDP-N-acetylmuramoyl-L-alanyl-D-glutamate  (cytosol)
   Genes: bin85.fa_assembly.RAST.CDS.1052 and bin85.fa_assembly.RAST.CDS.1052_mRNA

3. glutamate racemase (rxn00193_c0), EC 5.1.1.3
   L-Glutamate <-> D-Glutamate  (cytosol)
   Genes: bin85.fa_assembly.RAST.CDS.1026 and bin85.fa_assembly.RAST.CDS.782 and bin85.fa_assembly.RAST.CDS.782_mRNA and bin85.fa_assembly.RAST.CDS.1026_mRNA

Genes: bin85.fa_assembly.RAST.CDS.1055_mRNA, bin85.fa_assembly.RAST.CDS.1055, bin85.fa_assembly.RAST.CDS.1052, bin85.fa_assembly.RAST.CDS.1052_mRNA, bin85.fa_assembly.RAST.CDS.1026, bin85.fa_assembly.RAST.CDS.782, bin85.fa_assembly.RAST.CDS.782_mRNA, bin85.fa_assembly.RAST.CDS.1026_mRNA